blankName (kaist-sbml/BtaSBML2964): Miscellaneous
Organism: Homo sapiens
85 reactions and 73 genes.

1. carbonate hydro-lyase (carbon-dioxide-forming), EC 4.2.1.1
   CO2 + H2O <=> carbonate  (extracellular)
   Genes: CA12 or CA2 or CA9 or CA14 or CA6 or CA1 or NAE1 or CA3 or CA4 or CA7 or CA5B or CA5A or CA8
   Evidence: PMID 10938543, 11493685, 12713833, 12747791, 14640555, 17259996, 17504134, 17826101, 7011879, 7672338

2. MAR05409
   carbonate => H+ + HCO3-  (extracellular)

3. carbonate hydro-lyase (carbon-dioxide-forming), EC 4.2.1.1
   CO2 + H2O => H+ + HCO3-  (cytosol)
   Genes: CA12 or CA2 or CA9 or CA14 or CA6 or CA1 or NAE1 or CA3 or CA4 or CA7 or CA5B or CA5A or CA8

4. MAR08749
   H+ + HCO3- <=> carbonate  (cytosol)

5. carbonate hydro-lyase (carbon-dioxide-forming), EC 4.2.1.1
   CO2 + H2O <=> carbonate  (cytosol)
   Genes: CA12 or CA2 or CA9 or CA14 or CA6 or CA1 or NAE1 or CA3 or CA4 or CA7 or CA5B or CA5A or CA8
   Evidence: PMID 10938543, 11493685, 12713833, 12747791, 14640555, 17259996, 17504134, 17826101, 7011879, 7672338

6. hydrogen-peroxide:hydrogen-peroxide oxidoreductase, EC 1.11.1.6
   2 H2O2 => 2 H2O + O2  (peroxisome)
   Genes: CAT or ABTB2
   Evidence: PMID 12054464, 1657986

7. methanol:hydrogen-peroxide oxidoreductase, EC 1.11.1.6, 1.11.1.7
   H2O2 + methanol => formaldehyde + 2 H2O  (cytosol)
   Genes: PRDX6 or CAT or PXDN or LPO
   Evidence: PMID 12054464

8. methanol:NAD+ oxidoreductase, EC 1.1.1.244
   methanol + NAD+ => formaldehyde + H+ + NADH  (cytosol)
   Genes: ADHFE1 or ADH6 or PTGR3 or ADH7 or ADH5 or ADH4 or ADH1C

9. MAR05127
   NH4+ <=> H+ + NH3  (cytosol)

10. MAR05128
   NH4+ <=> H+ + NH3  (extracellular)

11. Triphosphate phosphohydrolase, EC 3.6.1.25
   H2O + triphosphate => H+ + Pi + PPi  (cytosol)
   Evidence: PMID 11278456

12. diphosphate phosphohydrolase
   H2O + PPi => H+ + 2 Pi  (nucleus)
   Genes: LHPP or PPA2 or PRUNE1 or PPA1

13. Triphosphate phosphohydrolase
   H2O + triphosphate => H+ + Pi + PPi  (mitochondria)

14. MAR08750
   H+ + HCO3- <=> carbonate  (mitochondria)

15. carbonate hydro-lyase (carbon-dioxide-forming), EC 4.2.1.1
   CO2 + H2O <=> carbonate  (mitochondria)
   Genes: CA5B or CA5A

16. MAR08752, EC 1.11.1.7, 1.11.1.8, 1.11.2.2
   H2O2 + methanol => formaldehyde + 2 H2O  (lysosome)
   Genes: MPO or TPO or PRDX6 or LPO

17. Ferredoxin:NADP+ oxidoreductase, EC 1.18.1.2
   H+ + NADP+ + 2 reduced ferredoxin <=> NADPH + 2 oxidized ferredoxin  (mitochondria)
   Genes: FDXR

18. Thioredoxin (Ubiquinone 10) Reductase (NADPH), EC 1.8.1.9
   H+ + NADPH + ubiquinone => NADP+ + ubiquinol  (cytosol)
   Genes: TXNRD1
   Evidence: PMID 12435734, 8577704, 8999974

19. Thioredoxin (Ubiquinone 10) Reductase (NADH), EC 1.8.1.9
   H+ + NADH + ubiquinone => NAD+ + ubiquinol  (cytosol)
   Genes: TXNRD1
   Evidence: PMID 12435734, 8577704, 8999974

20. Steroyl Coenzyme A, Hydrogen-Donor:Oxygen Oxidoreductase Polyunsaturated Fatty Acid Biosynthesis, EC 1.14.19.1
   2 ferrocytochrome B5 + 2 H+ + O2 + palmitoyl-CoA => 2 ferricytochrome B5 + 2 H2O + palmitoleoyl-CoA  (cytosol)
   Genes: SCD or SCD5
   Evidence: PMID 15907797, 17530838, 18286258

21. Steroyl Coenzyme A, Hydrogen-Donor:Oxygen Oxidoreductase Polyunsaturated Fatty Acid Biosynthesis, EC 1.14.19.1
   2 ferrocytochrome B5 + 2 H+ + O2 + stearoyl-CoA => 2 ferricytochrome B5 + 2 H2O + oleoyl-CoA  (cytosol)
   Genes: SCD or SCD5
   Evidence: PMID 15907797, 17530838, 18286258

22. 2-Amino-4-Hydroxy-6- (Erythro-1, 2, 3-Trihydroxypropyl) Dihydropteridine Triphosphate Phosphohydrolase (Alkaline Optimum), EC 3.1.3.1
   3 H2O + 6-[(1S,2R)-1,2-dihydroxy-3-triphosphooxypropyl]-7,8-dihydropterin <=> dihydroneopterin + 2 H+ + 3 Pi  (extracellular)
   Genes: ALPL
   Evidence: PMID 1730777

23. 3, 4-Dihydroxymandelaldehyde:NAD+ Oxidoreductase Tyrosine Metabolism, EC 1.2.1.5
   H2O + NAD+ + 3,4-dihydroxymandelaldehyde <=> 2 H+ + NADH + 3,4-dihydroxymandelate  (mitochondria)
   Genes: ALDH3B1 or ALDH3A1 or ALDH1A3
   Evidence: PMID 10424772, 11958479, 3466164

24. 3, 4-Dihydroxymandelaldehyde:NADP+ Oxidoreductase Tyrosine Metabolism, EC 1.2.1.5
   H2O + NADP+ + 3,4-dihydroxymandelaldehyde => 2 H+ + NADPH + 3,4-dihydroxymandelate  (mitochondria)
   Genes: ALDH3B1 or ALDH3A1 or ALDH1A3
   Evidence: PMID 11790142, 12604221

25. 3-Methoxy-4-Hydroxyphenylacetaldehyde:NAD+ Oxidoreductase Tyrosine Metabolism, EC 1.2.1.5
   H2O + NAD+ + 3-methoxy-4-hydroxyphenylacetaldehyde <=> 2 H+ + NADH + homovanillate  (mitochondria)
   Genes: ALDH3B1 or ALDH3A1 or ALDH1A3
   Evidence: PMID 17379813, 18621017

26. 3-Methoxy-4-Hydroxyphenylacetaldehyde:NADP+ Oxidoreductase Tyrosine Metabolism, EC 1.2.1.5
   H2O + NADP+ + 3-methoxy-4-hydroxyphenylacetaldehyde => 2 H+ + NADPH + homovanillate  (mitochondria)
   Genes: ALDH3B1 or ALDH3A1 or ALDH1A3
   Evidence: PMID 1898068

27. 3-Methoxy-4-Hydroxyphenylglycolaldehyde:NAD+ Oxidoreductase Tyrosine Metabolism, EC 1.2.1.5
   H2O + NAD+ + 3-methoxy-4-hydroxyphenylglycolaldehyde <=> 2 H+ + NADH + vanillylmandelate  (mitochondria)
   Genes: ALDH3B1 or ALDH3A1 or ALDH1A3
   Evidence: PMID 17379813, 18621017

28. 3-Methoxy-4-Hydroxyphenylglycolaldehyde:NADP+ Oxidoreductase Tyrosine Metabolism, EC 1.2.1.5
   H2O + NADP+ + 3-methoxy-4-hydroxyphenylglycolaldehyde => 2 H+ + NADPH + vanillylmandelate  (mitochondria)
   Genes: ALDH3B1 or ALDH3A1 or ALDH1A3
   Evidence: PMID 17379813, 18621017

29. Uroporphyrinogen I Carboxy-Lyase, EC 4.1.1.37
   4 H+ + uroporphyrinogen I <=> 4 CO2 + coproporphyrinogen I  (extracellular)
   Genes: UROD
   Evidence: PMID 17360334

30. Sterol O-Acyltransferase, EC 2.3.1.26
   cholesterol + (2E)-hexadecenoyl-CoA => cholesterol-ester-palmn + CoA  (endoplasmic reticulum)
   Genes: SOAT1 or SOAT2
   Evidence: PMID 2760547, 7822296, 9242919

31. Glycerol-3-Phosphate 1-O-Acyltransferase, EC 2.3.1.15
   sn-glycerol-3-phosphate + (2E)-hexadecenoyl-CoA => 1-acylglycerol-3P-palmn + CoA  (cytosol)
   Genes: GPAT4
   Evidence: PMID 12573444, 17170135, 17389595

32. D-Galactosyl-N-Acetyl-D-Galactosaminyl- (N-Acetylneuraminyl)-D- Galactosyl-D-Glucosylceramide Galactohydrolase, EC 3.2.1.23
   H2O + GM1 => galactose + GM2  (extracellular)
   Genes: GLB1
   Evidence: PMID 12133002, 4475632, 5810070

33. Acyl-CoA Oxidase, EC 1.3.3.6
   butyryl-CoA + ubiquinone => crotonyl-CoA + ubiquinol  (mitochondria)
   Genes: ACOX3 or ACOX1
   Evidence: PMID 17603022, 1774065, 3597357, 6240978, 7876265

34. Long-Chain-Acyl Coenzyme A Dehydrogenase, EC 2.3.1.86
   gamma-linolenoyl-CoA + 4 H+ + 2 malonyl-CoA + 2 NADPH + 2 O2 => 4 CO2 + 2 CoA + dihomo-gamma-linolenoyl-CoA + 2 H2O + 2 NADP+  (endoplasmic reticulum)

35. Dihydrolipoyl Dehydrogenase, EC 1.8.1.4
   H+ + H2O2 + thiocyanate <=> H2O + hypothiocyanite  (extracellular)
   Genes: LPO
   Evidence: PMID 11013238, 9665099

36. Dihydrolipoyl Dehydrogenase, EC 1.8.1.4
   H+ + H2O2 + thiocyanate <=> H2O + hypothiocyanite  (lysosome)
   Genes: MPO or PRDX6
   Evidence: PMID 11013238, 9665099

37. Dihydrolipoyl Dehydrogenase, EC 1.8.1.4
   H+ + H2O2 + thiocyanate <=> H2O + hypothiocyanite  (mitochondria)
   Genes: BCKDHB or DLD or BCKDHA
   Evidence: PMID 11013238, 9665099

38. Dihydrolipoyl Dehydrogenase, EC 1.8.1.4
   H+ + H2O2 + thiocyanate <=> H2O + hypothiocyanite  (nucleus)
   Genes: MPO
   Evidence: PMID 11013238, 9665099

39. MAR02639
   H2O + beta-casomorphin <=> isoleucine + beta-casomorphin (1-6)  (extracellular)
   Genes: ACE2
   Evidence: PMID 10969042, 11815627

40. MAR02641, EC 3.1.6.2
   H2O + neocasomorphin <=> isoleucine + neocasomorphin (1-5)  (extracellular)
   Genes: ACE2
   Evidence: PMID 10969042, 11815627

41. MAR02643
   H2O + apelin-13 <=> phenylalanine + apelin-(1-12)  (extracellular)
   Genes: ACE2
   Evidence: PMID 10969042, 11384769, 11815627

42. Chymase, EC 3.4.21.39
   2 H2O + kinetensin <=> leucine + phenylalanine + kinetensin 1-7  (extracellular)
   Genes: CMA1 [LOC100139881]
   Evidence: PMID 1800960

43. Carboxypeptidase A, EC 3.4.17.1
   H2O + kinetensin <=> leucine + kinetensin 1-8  (extracellular)
   Genes: CPA1 or CPA6
   Evidence: PMID 1800960

44. Carboxypeptidase A, EC 3.4.17.1
   H2O + neuromedin N <=> leucine + neuromedin N(1-4)  (extracellular)
   Genes: CPA1 or CPA6
   Evidence: PMID 1309362

45. Peroxidase, EC 1.11.1.7
   3 H2O2 + 2 Cyanosulfurous Acid Anion => 6 H+ + 2 H2O + 2 sulfite + 2 Cyanate  (cytosol)
   Genes: TPO or PRDX6
   Evidence: PMID 11013238

46. Peroxidase, EC 1.11.1.7
   3 H2O2 + 2 Cyanosulfurous Acid Anion => 6 H+ + 2 H2O + 2 sulfite + 2 Cyanate  (extracellular)
   Genes: LPO
   Evidence: PMID 11013238

47. Peroxidase, EC 1.11.1.7
   3 H2O2 + 2 Cyanosulfurous Acid Anion => 6 H+ + 2 H2O + 2 sulfite + 2 Cyanate  (lysosome)
   Genes: MPO or PRDX6
   Evidence: PMID 11013238

48. Peroxidase, EC 1.11.1.7
   3 H2O2 + 2 Cyanosulfurous Acid Anion => 6 H+ + 2 H2O + 2 sulfite + 2 Cyanate  (nucleus)
   Genes: MPO
   Evidence: PMID 11013238

49. Neurolysin, EC 3.4.24.16
   H2O + neurotensin <=> neurotensin 1-10 + neurotensin 11-13  (mitochondria)
   Genes: NLN
   Evidence: PMID 11284698, 8869556, 9257187

50. Thimet Oligopeptidase, EC 3.4.24.15
   2 H2O + Dynorphin B <=> dynorphin A-(1-5) + Dynorphin B (10-13) + Dynorphin B (6-9)  (cytosol)
   Evidence: PMID 11284698, 8373360

51. 2',3'-Cyclic-Nucleotide 3'-Phosphodiesterase, EC 3.1.4.37
   H2O + 2,3-cyclic-UMP <=> H+ + 3-UMP  (extracellular)
   Genes: CNP
   Evidence: PMID 12225906

52. Steroid 21-Monooxygenase, EC 1.14.99.10
   H+ + NADH + O2 + allopregnanolone => H2O + NAD+ + 21-hydroxyallopregnanolone  (endoplasmic reticulum)
   Genes: CYP21A2
   Evidence: PMID 12376740

53. MAR03039
   H+ + NADH + O2 + 8-Dehydrocholesterol => H2O + NAD+ + 27Alpha-Hydroxy-8-Dehydrocholesterol  (cytosol)
   Evidence: PMID 11254748, 12581873

54. MAR03040
   H+ + NADH + O2 + 8-Dehydrocholesterol => H2O + NAD+ + 27Alpha-Hydroxy-8-Dehydrocholesterol  (mitochondria)
   Genes: CYP27A1
   Evidence: PMID 11254748, 12581873

55. Tripeptidyl-Peptidase I, EC 3.4.14.9
   H2O + neuromedin B <=> neuromedin B(1-3) + neuromedin B(4-10)  (lysosome)
   Genes: TPP1
   Evidence: PMID 12038963

56. Glucuronosyltransferase, EC 2.4.1.17
   UDP-glucuronate + 3-carboxy-alpha-chromanol => UDP + alpha-CEHC-glucuronide  (endoplasmic reticulum)
   Genes: UGT2B4 [LOC615303] or UGT1A6 or UGT1A1
   Evidence: PMID 10191290

57. Glucuronosyltransferase, EC 2.4.1.17
   UDP-glucuronate + gamma-carboxyethyl-hydroxychroman => UDP + gamma-CEHC-glucuronide  (endoplasmic reticulum)
   Genes: UGT2B4 [LOC615303] or UGT1A6 or UGT1A1
   Evidence: PMID 10191290

58. MAR03126, EC 2.5.1.18
   H2O + 5-Ht-Moduline <=> L-Leucyl-L-Serine + L-Alanyl-L-Leucine  (cytosol)
   Evidence: PMID 10440096

59. Peptidyl-Dipeptidase A, EC 3.4.15.1
   H2O + N-acetyl-seryl-aspartyl-lysyl-proline <=> N-acetyl-seryl-aspartate + lysyl-proline  (extracellular)
   Genes: ACE2 or ACE
   Evidence: PMID 11244003

60. Quinine 3-Monooxygenase, EC 1.14.13.67
   H+ + NADPH + O2 + Diazepam => formaldehyde + H2O + NADP+ + Nordazepam  (cytosol)
   Evidence: PMID 9586962

61. Quinine 3-Monooxygenase, EC 1.14.13.67
   H+ + NADPH + O2 + Diazepam => H2O + NADP+ + formaldehyde + Nordazepam  (endoplasmic reticulum)
   Genes: CYP3A4 [CYP3A74]
   Evidence: PMID 9586962

62. Peroxidase, EC 1.11.1.7
   chloride + H+ + H2O2 <=> H2O + hypochlorite  (extracellular)
   Genes: LPO
   Evidence: PMID 10753880

63. Peroxidase, EC 1.11.1.7
   H+ + nitrite + hypochlorite <=> H2O + nitryl-chloride  (extracellular)
   Genes: LPO
   Evidence: PMID 9450756

64. Peroxidase, EC 1.11.1.7
   H+ + H2O2 + chloride <=> H2O + hypochlorite  (lysosome)
   Genes: MPO or PRDX6
   Evidence: PMID 10753880

65. Peroxidase, EC 1.11.1.7
   H+ + hypochlorite + nitrite <=> H2O + nitryl-chloride  (lysosome)
   Genes: MPO or PRDX6
   Evidence: PMID 9450756

66. Peroxidase, EC 1.11.1.7
   H+ + H2O2 + chloride <=> H2O + hypochlorite  (nucleus)
   Genes: MPO
   Evidence: PMID 10753880

67. Peroxidase, EC 1.11.1.7
   H+ + hypochlorite + nitrite <=> H2O + nitryl-chloride  (nucleus)
   Genes: MPO
   Evidence: PMID 9450756

68. Beta-Glucuronidase, EC 3.2.1.31
   H2O + gamma-CEHC-glucuronide <=> H+ + glucuronate + gamma-carboxyethyl-hydroxychroman  (extracellular)
   Genes: KL
   Evidence: PMID 10191290

69. Beta-Glucuronidase, EC 3.2.1.31
   H2O + alpha-CEHC-glucuronide <=> H+ + glucuronate + 3-carboxy-alpha-chromanol  (extracellular)
   Genes: KL
   Evidence: PMID 10191290, 10690708, 11087858, 11818531

70. Beta-Glucuronidase, EC 3.2.1.31
   H2O + gamma-CEHC-glucuronide <=> glucuronate + H+ + gamma-carboxyethyl-hydroxychroman  (lysosome)
   Genes: GUSB
   Evidence: PMID 10191290

71. Beta-Glucuronidase, EC 3.2.1.31
   H2O + alpha-CEHC-glucuronide <=> glucuronate + H+ + 3-carboxy-alpha-chromanol  (lysosome)
   Genes: GUSB
   Evidence: PMID 10191290, 10690708, 11087858, 11818531

72. Glucuronosyltransferase, EC 2.4.1.17
   UDP-glucuronate + 2-Hydroxyamino-3,8-Dimethylimidazo[4,5-F]Quinoxaline => H+ + UDP + 2-Hydroxyamino-Meiqx-N2-(Beta-1-Glucosiduronyl)-2-Hydroxyamino-3,8-Dimethylimidazo[4,5-F]Quinoxaline  (cytosol)
   Genes: UGT1A1
   Evidence: PMID 10537291

73. Glucuronosyltransferase, EC 2.4.1.17
   UDP-glucuronate + 2-Hydroxyamino-3,8-Dimethylimidazo[4,5-F]Quinoxaline => H+ + UDP + 2-Hydroxyamino-Meiqx-N2-(Beta-1-Glucosiduronyl)-2-Hydroxyamino-3,8-Dimethylimidazo[4,5-F]Quinoxaline  (endoplasmic reticulum)
   Genes: UGT2B4 [LOC615303] or UGT1A6 or UGT1A1
   Evidence: PMID 10537291

74. MAR03261
   3 DHA + 5 H+ + 5 O2- => 3 10-peroxy-docosahexaenoate + 4 H2O  (cytosol)
   Evidence: PMID 10694406

75. MAR03914, EC 1.14.13.30
   3-(Methylthio)Propionate <=> Methanethiol + Acrylate  (cytosol)
   Evidence: PMID 479166

76. P-Cresol Sulfate Formation from P-Cresol
   PAPS + P-Cresol => PAP + P-Cresol Sulfate  (cytosol)
   Genes: SULT1A1
   Evidence: PMID 19667173, 22306194

77. Indoxyl Formation from Indole
   H2O + NADP+ + Indole => 2 H+ + NADPH + Indoxyl  (cytosol)
   Genes: CYP2E1
   Evidence: PMID 11808865, 12064372, 21343587

78. Indoxyl Sulfate Formation from Indoxyl
   PAPS + Indoxyl => PAP + Indoxyl Sulfate  (cytosol)
   Genes: SULT1A1
   Evidence: PMID 11808865, 12064372, 21343587

79. Band Membrane Protein-Methyltransferase
   SAM + Band Membrane Protein (Universal, Erythrocyte --> 2.1,3,4.1) <=> H+ + SAH + Band Membrane Protein (Methylated, Universal, Erythrocyte -> 2.1,3,4.1)  (cytosol)
   Evidence: PMID 21749716

80. Oxaloacetate Decarboxylase
   H+ + OAA => CO2 + pyruvate  (cytosol)

81. Transport of De-Fuc Form of Pa6, Lysosomal
   de-Fuc form of PA6 (wo peptide linkage) [cytosol] <=> de-Fuc form of PA6 (wo peptide linkage) [lysosome]

82. MAR10070
   oxidized dithiothreitol + 3-hydroxy-2-methyl-3-phytyl-2,3-dihydronaphthoquinone => dithiothreitol + 2,3-epoxy-2,3-dihydro-2-methyl-3-phytyl-1,4-naphthoquinone  (cytosol)

83. 2-Deoxyuridine 5-Diphosphate:Oxidized-Thioredoxin 2-Oxidoreductase, EC 1.17.4.1
   dADP + H2O + oxidized thioredoxin => ADP + thioredoxin  (mitochondria)
   Genes: (RRM2B and TXN2 and RRM1 and RRM2) or (RRM2B and TXN and RRM1 and RRM2)
   Evidence: PMID 5553404, 5671058

84. NADPH:Oxidized-Thioredoxin Oxidoreductase, EC 1.8.1.9
   NADP+ + thioredoxin => H+ + NADPH + oxidized thioredoxin  (mitochondria)
   Genes: TXNRD2 or TXNRD1
   Evidence: PMID 5553404, 5671058

85. 2-Deoxyuridine 5-Diphosphate:Oxidized-Thioredoxin 2-Oxidoreductase, EC 1.17.4.1
   dGDP + H2O + oxidized thioredoxin => GDP + thioredoxin  (mitochondria)
   Genes: (RRM2B and TXN2 and RRM1 and RRM2) or (RRM2B and TXN and RRM1 and RRM2)
   Evidence: PMID 5553404, 5671058

Genes: CA12, CA2, CA9, CA14, CA6, CA1, NAE1, CA3, CA4, CA7, CA5B, CA5A, CA8, CAT, ABTB2, PRDX6, PXDN, LPO, ADHFE1, ADH6, PTGR3, ADH7, ADH5, ADH4, ADH1C, LHPP, PPA2, PRUNE1, PPA1, MPO, TPO, FDXR, TXNRD1, SCD, SCD5, ALPL, ALDH3B1, ALDH3A1, ALDH1A3, UROD, SOAT1, SOAT2, GPAT4, GLB1, RRM2B, TXN2, RRM1, RRM2, TXN, TXNRD2, ACOX3, ACOX1, BCKDHB, DLD, BCKDHA, ACE2, NLN, CNP, CYP21A2, CYP27A1, CMA1, CPA1, CPA6, TPP1, UGT2B4, UGT1A6, UGT1A1, ACE, CYP3A4, KL, GUSB, SULT1A1, CYP2E1